One subsystem of GEM_ADVE_OB3b_pMMO_UT (junwony/OB3b_GEM), a genome-scale metabolic model of an organism or community that the file does not name: 3 reactions and 8 genes.
The model file names no subsystems; reactions are grouped by the subsystem or pathway that their identifiers have in BiGG, VMH, KEGG or MetaCyc, so a group may be only a fragment of its pathway.

1. Mg2+-importing ATPase, EC 3.6.3.2
   H2O [cytosol] + ATP [cytosol] + Mg [extracellular space] → ADP [cytosol] + Phosphate [cytosol] + H+ [cytosol] + Mg [cytosol]

2. K(+)-importing ATPase, EC 3.6.3.12, 3.6.3.10
   H2O [cytosol] + ATP [cytosol] + K+ [extracellular space] → ADP [cytosol] + Phosphate [cytosol] + H+ [cytosol] + K+ [cytosol]
   Genes: ADVE02_v2_12901 or ADVE02_v2_12902 or ADVE02_v2_12900

3. sulfate-transporting ATPase, EC 3.6.3.25
   H2O [cytosol] + ATP [cytosol] + Sulfate [extracellular space] → ADP [cytosol] + Phosphate [cytosol] + Sulfate [cytosol] + H+ [cytosol]
   Genes: ADVE02_v2_11231 and ADVE02_v2_11229 and ADVE02_v2_11232 and ADVE02_v2_13150 and ADVE02_v2_11230

Subsystem: Inorganic Ion Transport and Metabolism